Pseudomonas putida KT2440 (matthiaskoenig/cy3sbml): Synthesis and degradation of Ketones Bodies
Organism: Pseudomonas putida KT2440
3 reactions and 4 genes.

- (R)-3-Hydroxybutanoate + NAD+ <-> Acetoacetate + H+ + NADH in the cytosol. 3-HYDROXYBUTYRATE-DEHYDROGENASE-RXN (EC 1.1.1.30), encoded by PP_3073.
- Acetoacetate + Succinyl-CoA -> Acetoacetyl-CoA + Succinate in the cytosol. 3-oxoacid CoA-transferase (Succinyl-CoA: acetoacetate) (EC 2.8.3.5), encoded by PP_3123 and PP_3122.
- Hydroxymethylglutaryl CoA -> Acetoacetate + Acetyl-CoA in the cytosol. Hydroxymethylglutaryl-CoA lyase (EC 4.1.3.4), encoded by PP_3540.